Inositol phosphate metabolism in Listeria monocytogenes 07PF0776
Subsystem of Path2Models BMID000000142608, a genome-scale metabolic model of Listeria monocytogenes 07PF0776. It holds 10 reactions and 9 genes.
The model assigns no subsystems; reactions are grouped by the KEGG pathway of their KEGG reaction, so a group may be only a fragment of its pathway. Arrows are two-way because the pipeline did not curate directions.

1. D-glyceraldehyde-3-phosphate aldose-ketose-isomerase, EC 5.3.1.1
   glycerone phosphate <=> D-glyceraldehyde 3-phosphate  (intracellular)
   Genes: MUO_01915 or MUO_12265

2. 1D-myo-Inositol 3-phosphate phosphohydrolase, EC 3.1.3.25
   H2O + 1D-myo-inositol 3-phosphate(2-) <=> myo-inositol + phosphate  (intracellular)
   Genes: MUO_05585

3. 1D-myo-Inositol 4-phosphate phosphohydrolase, EC 3.1.3.25
   H2O + 1D-myo-inositol 4-phosphate(2-) <=> myo-inositol + phosphate  (intracellular)
   Genes: MUO_05585

4. 1D-myo-Inositol 1-phosphate phosphohydrolase, EC 3.1.3.25
   H2O + 1D-myo-inositol 1-phosphate(2-) <=> myo-inositol + phosphate  (intracellular)
   Genes: MUO_05585

5. 1-Phosphatidyl-D-myo-inositol inositolphosphohydrolase, EC 3.1.4.3, 4.6.1.13
   H2O + a 1-phosphatidyl-1D-myo-inositol <=> 1,2-diacyl-sn-glycerol + 1D-myo-inositol 1-phosphate(2-)  (intracellular)
   Genes: MUO_01170 or MUO_01150

6. 3D-(3,5/4)-Trihydroxycyclohexane-1,2-dione acylhydrolase (decyclizing), EC 3.7.1.-, 3.7.1.n2
   H(+) + 3D-3,5/4-trihydroxycyclohexane-1,2-dione + H2O <=> H(+) + 5-deoxy-D-glucuronate  (intracellular)
   Genes: MUO_02085

7. 5-Deoxy-glucuranate isomerase, EC 5.3.1.-, 5.3.1.n1
   5-dehydro-2-deoxy-D-gluconate <=> 5-deoxy-D-glucuronate  (intracellular)
   Genes: MUO_02075

8. ATP:5-dehydro-2-deoxy-D-gluconate 6-phosphotransferase, EC 2.7.1.92
   H(+) + 6-phosphonato-5-dehydro-2-deoxy-D-gluconate(3-) + ADP <=> 5-dehydro-2-deoxy-D-gluconate + ATP  (intracellular)
   Genes: MUO_02080

9. 3-Oxopropanoate:NAD+ oxidoreductase (decarboxylating, CoA-acetylating), EC 1.2.1.-, 1.2.1.18, 1.2.1.27
   CoA + 3-oxopropanoate + NAD(+) <=> NADH(2-) + CO(2) + acetyl-CoA(4-)  (intracellular)
   Genes: MUO_02070

10. 3-Oxopropanoate:NADP+ oxidoreductase (decarboxylating, CoA-acetylating), EC 1.2.1.-, 1.2.1.18
   CO(2) + acetyl-CoA(4-) + NADPH <=> CoA + 3-oxopropanoate + NADP(+)  (intracellular)
   Genes: MUO_02070

Genes: MUO_01915, MUO_12265, MUO_02070, MUO_05585, MUO_01170, MUO_01150, MUO_02085, MUO_02075, MUO_02080